Glutamate metabolism in an organism or community that the file does not name
Subsystem of I2R16 (sirno/misosoup), a genome-scale metabolic model of an organism or community that the file does not name. It holds 8 reactions and 9 genes.
The model file names no subsystems; reactions are grouped by the subsystem or pathway that their identifiers have in BiGG, VMH, KEGG or MetaCyc, so a group may be only a fragment of its pathway.

- L-Glutamine + H2O → L-Glutamate + Ammonium in the periplasm. Glutaminase (EC 6.3.5.5), encoded by SEED_fig_6666666_304747_peg_714.
- ATP + L-Glutamate + Ammonium → ADP + L-Glutamine + H+ + Phosphate in the cytosol. Glutamine synthetase (EC 6.3.1.2), encoded by SEED_fig_6666666_304747_peg_2485.
- L-Glutamine + H2O → L-Glutamate + Ammonium in the cytosol. Glutaminase (EC 6.3.5.5), encoded by SEED_fig_6666666_304747_peg_1654.
- L-Glutamate + H+ → 4-Aminobutanoate + CO2 in the cytosol. Glutamate Decarboxylase (EC 4.1.1.15), encoded by SEED_fig_6666666_304747_peg_2529.
- L-Glutamate + H2O + NAD+ → 2-Oxoglutarate + H+ + NADH + Ammonium in the cytosol. Glutamate dehydrogenase  NAD (EC 1.4.1.4), encoded by SEED_fig_6666666_304747_peg_2949.
- L-Glutamate + H2O + NADP+ ⇌ 2-Oxoglutarate + H+ + NADPH + Ammonium in the cytosol. Glutamate dehydrogenase (NADP) (EC 1.4.1.4), encoded by SEED_fig_6666666_304747_peg_1964.
- 2-Oxoglutarate + L-Glutamine + H+ + NADH → 2 L-Glutamate + NAD+ in the cytosol. Glutamate synthase  NADH2 (EC 1.4.1.14), encoded by SEED_fig_6666666_304747_peg_1646.
- 2-Oxoglutarate + L-Glutamine + H+ + NADPH → 2 L-Glutamate + NADP+ in the cytosol. Glutamate synthase (NADPH) (EC 1.4.1.13), encoded by SEED_fig_6666666_304747_peg_78 or (SEED_fig_6666666_304747_peg_77 and SEED_fig_6666666_304747_peg_78).

Genes: SEED_fig_6666666_304747_peg_2485, SEED_fig_6666666_304747_peg_2529, SEED_fig_6666666_304747_peg_2949, SEED_fig_6666666_304747_peg_1964, SEED_fig_6666666_304747_peg_1654, SEED_fig_6666666_304747_peg_714, SEED_fig_6666666_304747_peg_1646, SEED_fig_6666666_304747_peg_78, SEED_fig_6666666_304747_peg_77